Reactions with no subsystem in an organism or community that the file does not name (part 81 of 494) (continued)
- 108 EF-G.GTP + 7 EF-Tu.GTP.ala1-tRNA + EF-Tu.GTP.ala2-tRNA + 5 EF-Tu.GTP.arg1-tRNA + 4 EF-Tu.GTP.asn1-tRNA + 2 EF-Tu.GTP.asp1-tRNA + EF-Tu.GTP.cysT-tRNA + EF-Tu.GTP.gln1-tRNA + EF-Tu.GTP.gln2-tRNA + 13 EF-Tu.GTP.glu1-tRNA + 6 EF-Tu.GTP.gly1-tRNA + EF-Tu.GTP.glyU-tRNA + EF-Tu.GTP.hisR-tRNA + 6 EF-Tu.GTP.ile1-tRNA + EF-Tu.GTP.ile2-tRNA + 7 EF-Tu.GTP.leu1-tRNA + EF-Tu.GTP.leuU-tRNA + EF-Tu.GTP.leuZ-tRNA + 10 EF-Tu.GTP.lys1-tRNA + 2 EF-Tu.GTP.met1-tRNA + 6 EF-Tu.GTP.phe1-tRNA + 6 EF-Tu.GTP.pro1-tRNA + EF-Tu.GTP.proM-tRNA + EF-Tu.GTP.ser2-tRNA + EF-Tu.GTP.ser3-tRNA + EF-Tu.GTP.serT-tRNA + 4 EF-Tu.GTP.serV-tRNA + 2 EF-Tu.GTP.thr1-tRNA + EF-Tu.GTP.thr2-tRNA + EF-Tu.GTP.thr3-tRNA + 2 EF-Tu.GTP.trpT-tRNA + 4 EF-Tu.GTP.tyr1-tRNA + 7 EF-Tu.GTP.val1-tRNA + 540 mg2 + rib_ini_b0969_1 -> rib_70_elo1_b0969_1_cplx. tl_elo_b0969_1_rib1, no gene assigned.
- 107 H2O + rib_70_elo1_b0969_1_cplx -> 107 EF-G.GDP + 107 EF-Tu.GDP + 7 ala1_tRNA + ala2_tRNA + 5 arg1_tRNA + 4 asn1_tRNA + 2 asp1_tRNA + cysT_tRNA + fmet_tRNA + gln1_tRNA + gln2_tRNA + 13 glu1_tRNA + 6 gly1_tRNA + glyU_tRNA + 214 H+ + hisR_tRNA + 5 ile1_tRNA + ile2_tRNA + 7 leu1_tRNA + leuU_tRNA + leuZ_tRNA + 10 lys1_tRNA + 2 met1_tRNA + 540 mg2 + 6 phe1_tRNA + 214 Phosphate + 6 pro1_tRNA + proM_tRNA + rib_70_elo2_b0969_1_cplx + ser2_tRNA + ser3_tRNA + serT_tRNA + 4 serV_tRNA + 2 thr1_tRNA + thr2_tRNA + thr3_tRNA + 2 trpT_tRNA + 4 tyr1_tRNA + 7 val1_tRNA. tl_elo_b0969_1_rib2, no gene assigned.
- 324 EF-G.GTP + 21 EF-Tu.GTP.ala1-tRNA + 3 EF-Tu.GTP.ala2-tRNA + 15 EF-Tu.GTP.arg1-tRNA + 12 EF-Tu.GTP.asn1-tRNA + 6 EF-Tu.GTP.asp1-tRNA + 3 EF-Tu.GTP.cysT-tRNA + 3 EF-Tu.GTP.gln1-tRNA + 3 EF-Tu.GTP.gln2-tRNA + 39 EF-Tu.GTP.glu1-tRNA + 18 EF-Tu.GTP.gly1-tRNA + 3 EF-Tu.GTP.glyU-tRNA + 3 EF-Tu.GTP.hisR-tRNA + 18 EF-Tu.GTP.ile1-tRNA + 3 EF-Tu.GTP.ile2-tRNA + 21 EF-Tu.GTP.leu1-tRNA + 3 EF-Tu.GTP.leuU-tRNA + 3 EF-Tu.GTP.leuZ-tRNA + 30 EF-Tu.GTP.lys1-tRNA + 6 EF-Tu.GTP.met1-tRNA + 18 EF-Tu.GTP.phe1-tRNA + 18 EF-Tu.GTP.pro1-tRNA + 3 EF-Tu.GTP.proM-tRNA + 3 EF-Tu.GTP.ser2-tRNA + 3 EF-Tu.GTP.ser3-tRNA + 3 EF-Tu.GTP.serT-tRNA + 12 EF-Tu.GTP.serV-tRNA + 6 EF-Tu.GTP.thr1-tRNA + 3 EF-Tu.GTP.thr2-tRNA + 3 EF-Tu.GTP.thr3-tRNA + 6 EF-Tu.GTP.trpT-tRNA + 12 EF-Tu.GTP.tyr1-tRNA + 21 EF-Tu.GTP.val1-tRNA + 1620 mg2 + rib_ini_b0969_3 -> rib_70_elo1_b0969_3_cplx. tl_elo_b0969_3_rib1, no gene assigned.
- 321 H2O + rib_70_elo1_b0969_3_cplx -> 321 EF-G.GDP + 321 EF-Tu.GDP + 21 ala1_tRNA + 3 ala2_tRNA + 15 arg1_tRNA + 12 asn1_tRNA + 6 asp1_tRNA + 3 cysT_tRNA + 3 fmet_tRNA + 3 gln1_tRNA + 3 gln2_tRNA + 39 glu1_tRNA + 18 gly1_tRNA + 3 glyU_tRNA + 642 H+ + 3 hisR_tRNA + 15 ile1_tRNA + 3 ile2_tRNA + 21 leu1_tRNA + 3 leuU_tRNA + 3 leuZ_tRNA + 30 lys1_tRNA + 6 met1_tRNA + 1620 mg2 + 18 phe1_tRNA + 642 Phosphate + 18 pro1_tRNA + 3 proM_tRNA + rib_70_elo2_b0969_3_cplx + 3 ser2_tRNA + 3 ser3_tRNA + 3 serT_tRNA + 12 serV_tRNA + 6 thr1_tRNA + 3 thr2_tRNA + 3 thr3_tRNA + 6 trpT_tRNA + 12 tyr1_tRNA + 21 val1_tRNA. tl_elo_b0969_3_rib2, no gene assigned.
- 648 EF-G.GTP + 42 EF-Tu.GTP.ala1-tRNA + 6 EF-Tu.GTP.ala2-tRNA + 30 EF-Tu.GTP.arg1-tRNA + 24 EF-Tu.GTP.asn1-tRNA + 12 EF-Tu.GTP.asp1-tRNA + 6 EF-Tu.GTP.cysT-tRNA + 6 EF-Tu.GTP.gln1-tRNA + 6 EF-Tu.GTP.gln2-tRNA + 78 EF-Tu.GTP.glu1-tRNA + 36 EF-Tu.GTP.gly1-tRNA + 6 EF-Tu.GTP.glyU-tRNA + 6 EF-Tu.GTP.hisR-tRNA + 36 EF-Tu.GTP.ile1-tRNA + 6 EF-Tu.GTP.ile2-tRNA + 42 EF-Tu.GTP.leu1-tRNA + 6 EF-Tu.GTP.leuU-tRNA + 6 EF-Tu.GTP.leuZ-tRNA + 60 EF-Tu.GTP.lys1-tRNA + 12 EF-Tu.GTP.met1-tRNA + 36 EF-Tu.GTP.phe1-tRNA + 36 EF-Tu.GTP.pro1-tRNA + 6 EF-Tu.GTP.proM-tRNA + 6 EF-Tu.GTP.ser2-tRNA + 6 EF-Tu.GTP.ser3-tRNA + 6 EF-Tu.GTP.serT-tRNA + 24 EF-Tu.GTP.serV-tRNA + 12 EF-Tu.GTP.thr1-tRNA + 6 EF-Tu.GTP.thr2-tRNA + 6 EF-Tu.GTP.thr3-tRNA + 12 EF-Tu.GTP.trpT-tRNA + 24 EF-Tu.GTP.tyr1-tRNA + 42 EF-Tu.GTP.val1-tRNA + 3240 mg2 + rib_ini_b0969_6 -> rib_70_elo1_b0969_6_cplx. tl_elo_b0969_6_rib1, no gene assigned.
- 642 H2O + rib_70_elo1_b0969_6_cplx -> 642 EF-G.GDP + 642 EF-Tu.GDP + 42 ala1_tRNA + 6 ala2_tRNA + 30 arg1_tRNA + 24 asn1_tRNA + 12 asp1_tRNA + 6 cysT_tRNA + 6 fmet_tRNA + 6 gln1_tRNA + 6 gln2_tRNA + 78 glu1_tRNA + 36 gly1_tRNA + 6 glyU_tRNA + 1284 H+ + 6 hisR_tRNA + 30 ile1_tRNA + 6 ile2_tRNA + 42 leu1_tRNA + 6 leuU_tRNA + 6 leuZ_tRNA + 60 lys1_tRNA + 12 met1_tRNA + 3240 mg2 + 36 phe1_tRNA + 1284 Phosphate + 36 pro1_tRNA + 6 proM_tRNA + rib_70_elo2_b0969_6_cplx + 6 ser2_tRNA + 6 ser3_tRNA + 6 serT_tRNA + 24 serV_tRNA + 12 thr1_tRNA + 6 thr2_tRNA + 6 thr3_tRNA + 12 trpT_tRNA + 24 tyr1_tRNA + 42 val1_tRNA. tl_elo_b0969_6_rib2, no gene assigned.
- 3710 EF-G.GTP + 220 EF-Tu.GTP.ala1-tRNA + 180 EF-Tu.GTP.ala2-tRNA + 180 EF-Tu.GTP.arg1-tRNA + 20 EF-Tu.GTP.argU-tRNA + 20 EF-Tu.GTP.argX-tRNA + 110 EF-Tu.GTP.asn1-tRNA + 220 EF-Tu.GTP.asp1-tRNA + 140 EF-Tu.GTP.cysT-tRNA + 130 EF-Tu.GTP.gln1-tRNA + 30 EF-Tu.GTP.gln2-tRNA + 160 EF-Tu.GTP.glu1-tRNA + 240 EF-Tu.GTP.gly1-tRNA + 60 EF-Tu.GTP.glyT-tRNA + 20 EF-Tu.GTP.glyU-tRNA + 90 EF-Tu.GTP.hisR-tRNA + 230 EF-Tu.GTP.ile1-tRNA + 100 EF-Tu.GTP.leu1-tRNA + 20 EF-Tu.GTP.leu2-tRNA + 60 EF-Tu.GTP.leuU-tRNA + 20 EF-Tu.GTP.leuZ-tRNA + 150 EF-Tu.GTP.lys1-tRNA + 100 EF-Tu.GTP.met1-tRNA + 130 EF-Tu.GTP.phe1-tRNA + 110 EF-Tu.GTP.pro1-tRNA + 40 EF-Tu.GTP.pro2-tRNA + 20 EF-Tu.GTP.proL-tRNA + 50 EF-Tu.GTP.proM-tRNA + 70 EF-Tu.GTP.ser1-tRNA + 30 EF-Tu.GTP.ser2-tRNA + 20 EF-Tu.GTP.ser3-tRNA + 90 EF-Tu.GTP.serV-tRNA + 130 EF-Tu.GTP.thr1-tRNA + 30 EF-Tu.GTP.thr2-tRNA + 40 EF-Tu.GTP.thr3-tRNA + 30 EF-Tu.GTP.thrU-tRNA + 70 EF-Tu.GTP.trpT-tRNA + 120 EF-Tu.GTP.tyr1-tRNA + 110 EF-Tu.GTP.val1-tRNA + 80 EF-Tu.GTP.val2-tRNA + 40 EF-Tu.GTP.val3-tRNA + 18550 mg2 + rib_ini_b0972_10 -> rib_70_elo1_b0972_10_cplx. tl_elo_b0972_10_rib1, no gene assigned.
- 3700 H2O + rib_70_elo1_b0972_10_cplx -> 3700 EF-G.GDP + 3700 EF-Tu.GDP + 210 ala1_tRNA + 180 ala2_tRNA + 180 arg1_tRNA + 20 argU_tRNA + 20 argX_tRNA + 110 asn1_tRNA + 220 asp1_tRNA + 140 cysT_tRNA + 10 fmet_tRNA + 130 gln1_tRNA + 30 gln2_tRNA + 160 glu1_tRNA + 240 gly1_tRNA + 60 glyT_tRNA + 20 glyU_tRNA + 7400 H+ + 90 hisR_tRNA + 230 ile1_tRNA + 100 leu1_tRNA + 20 leu2_tRNA + 60 leuU_tRNA + 20 leuZ_tRNA + 150 lys1_tRNA + 100 met1_tRNA + 18550 mg2 + 130 phe1_tRNA + 7400 Phosphate + 110 pro1_tRNA + 40 pro2_tRNA + 20 proL_tRNA + 50 proM_tRNA + rib_70_elo2_b0972_10_cplx + 70 ser1_tRNA + 30 ser2_tRNA + 20 ser3_tRNA + 90 serV_tRNA + 130 thr1_tRNA + 30 thr2_tRNA + 40 thr3_tRNA + 30 thrU_tRNA + 70 trpT_tRNA + 120 tyr1_tRNA + 110 val1_tRNA + 80 val2_tRNA + 40 val3_tRNA. tl_elo_b0972_10_rib2, no gene assigned.
- 371 EF-G.GTP + 22 EF-Tu.GTP.ala1-tRNA + 18 EF-Tu.GTP.ala2-tRNA + 18 EF-Tu.GTP.arg1-tRNA + 2 EF-Tu.GTP.argU-tRNA + 2 EF-Tu.GTP.argX-tRNA + 11 EF-Tu.GTP.asn1-tRNA + 22 EF-Tu.GTP.asp1-tRNA + 14 EF-Tu.GTP.cysT-tRNA + 13 EF-Tu.GTP.gln1-tRNA + 3 EF-Tu.GTP.gln2-tRNA + 16 EF-Tu.GTP.glu1-tRNA + 24 EF-Tu.GTP.gly1-tRNA + 6 EF-Tu.GTP.glyT-tRNA + 2 EF-Tu.GTP.glyU-tRNA + 9 EF-Tu.GTP.hisR-tRNA + 23 EF-Tu.GTP.ile1-tRNA + 10 EF-Tu.GTP.leu1-tRNA + 2 EF-Tu.GTP.leu2-tRNA + 6 EF-Tu.GTP.leuU-tRNA + 2 EF-Tu.GTP.leuZ-tRNA + 15 EF-Tu.GTP.lys1-tRNA + 10 EF-Tu.GTP.met1-tRNA + 13 EF-Tu.GTP.phe1-tRNA + 11 EF-Tu.GTP.pro1-tRNA + 4 EF-Tu.GTP.pro2-tRNA + 2 EF-Tu.GTP.proL-tRNA + 5 EF-Tu.GTP.proM-tRNA + 7 EF-Tu.GTP.ser1-tRNA + 3 EF-Tu.GTP.ser2-tRNA + 2 EF-Tu.GTP.ser3-tRNA + 9 EF-Tu.GTP.serV-tRNA + 13 EF-Tu.GTP.thr1-tRNA + 3 EF-Tu.GTP.thr2-tRNA + 4 EF-Tu.GTP.thr3-tRNA + 3 EF-Tu.GTP.thrU-tRNA + 7 EF-Tu.GTP.trpT-tRNA + 12 EF-Tu.GTP.tyr1-tRNA + 11 EF-Tu.GTP.val1-tRNA + 8 EF-Tu.GTP.val2-tRNA + 4 EF-Tu.GTP.val3-tRNA + 1855 mg2 + rib_ini_b0972_1 -> rib_70_elo1_b0972_1_cplx. tl_elo_b0972_1_rib1, no gene assigned.
- 370 H2O + rib_70_elo1_b0972_1_cplx -> 370 EF-G.GDP + 370 EF-Tu.GDP + 21 ala1_tRNA + 18 ala2_tRNA + 18 arg1_tRNA + 2 argU_tRNA + 2 argX_tRNA + 11 asn1_tRNA + 22 asp1_tRNA + 14 cysT_tRNA + fmet_tRNA + 13 gln1_tRNA + 3 gln2_tRNA + 16 glu1_tRNA + 24 gly1_tRNA + 6 glyT_tRNA + 2 glyU_tRNA + 740 H+ + 9 hisR_tRNA + 23 ile1_tRNA + 10 leu1_tRNA + 2 leu2_tRNA + 6 leuU_tRNA + 2 leuZ_tRNA + 15 lys1_tRNA + 10 met1_tRNA + 1855 mg2 + 13 phe1_tRNA + 740 Phosphate + 11 pro1_tRNA + 4 pro2_tRNA + 2 proL_tRNA + 5 proM_tRNA + rib_70_elo2_b0972_1_cplx + 7 ser1_tRNA + 3 ser2_tRNA + 2 ser3_tRNA + 9 serV_tRNA + 13 thr1_tRNA + 3 thr2_tRNA + 4 thr3_tRNA + 3 thrU_tRNA + 7 trpT_tRNA + 12 tyr1_tRNA + 11 val1_tRNA + 8 val2_tRNA + 4 val3_tRNA. tl_elo_b0972_1_rib2, no gene assigned.
- 7791 EF-G.GTP + 462 EF-Tu.GTP.ala1-tRNA + 378 EF-Tu.GTP.ala2-tRNA + 378 EF-Tu.GTP.arg1-tRNA + 42 EF-Tu.GTP.argU-tRNA + 42 EF-Tu.GTP.argX-tRNA + 231 EF-Tu.GTP.asn1-tRNA + 462 EF-Tu.GTP.asp1-tRNA + 294 EF-Tu.GTP.cysT-tRNA + 273 EF-Tu.GTP.gln1-tRNA + 63 EF-Tu.GTP.gln2-tRNA + 336 EF-Tu.GTP.glu1-tRNA + 504 EF-Tu.GTP.gly1-tRNA + 126 EF-Tu.GTP.glyT-tRNA + 42 EF-Tu.GTP.glyU-tRNA + 189 EF-Tu.GTP.hisR-tRNA + 483 EF-Tu.GTP.ile1-tRNA + 210 EF-Tu.GTP.leu1-tRNA + 42 EF-Tu.GTP.leu2-tRNA + 126 EF-Tu.GTP.leuU-tRNA + 42 EF-Tu.GTP.leuZ-tRNA + 315 EF-Tu.GTP.lys1-tRNA + 210 EF-Tu.GTP.met1-tRNA + 273 EF-Tu.GTP.phe1-tRNA + 231 EF-Tu.GTP.pro1-tRNA + 84 EF-Tu.GTP.pro2-tRNA + 42 EF-Tu.GTP.proL-tRNA + 105 EF-Tu.GTP.proM-tRNA + 147 EF-Tu.GTP.ser1-tRNA + 63 EF-Tu.GTP.ser2-tRNA + 42 EF-Tu.GTP.ser3-tRNA + 189 EF-Tu.GTP.serV-tRNA + 273 EF-Tu.GTP.thr1-tRNA + 63 EF-Tu.GTP.thr2-tRNA + 84 EF-Tu.GTP.thr3-tRNA + 63 EF-Tu.GTP.thrU-tRNA + 147 EF-Tu.GTP.trpT-tRNA + 252 EF-Tu.GTP.tyr1-tRNA + 231 EF-Tu.GTP.val1-tRNA + 168 EF-Tu.GTP.val2-tRNA + 84 EF-Tu.GTP.val3-tRNA + 38955 mg2 + rib_ini_b0972_21 -> rib_70_elo1_b0972_21_cplx. tl_elo_b0972_21_rib1, no gene assigned.
- 7770 H2O + rib_70_elo1_b0972_21_cplx -> 7770 EF-G.GDP + 7770 EF-Tu.GDP + 441 ala1_tRNA + 378 ala2_tRNA + 378 arg1_tRNA + 42 argU_tRNA + 42 argX_tRNA + 231 asn1_tRNA + 462 asp1_tRNA + 294 cysT_tRNA + 21 fmet_tRNA + 273 gln1_tRNA + 63 gln2_tRNA + 336 glu1_tRNA + 504 gly1_tRNA + 126 glyT_tRNA + 42 glyU_tRNA + 15540 H+ + 189 hisR_tRNA + 483 ile1_tRNA + 210 leu1_tRNA + 42 leu2_tRNA + 126 leuU_tRNA + 42 leuZ_tRNA + 315 lys1_tRNA + 210 met1_tRNA + 38955 mg2 + 273 phe1_tRNA + 15540 Phosphate + 231 pro1_tRNA + 84 pro2_tRNA + 42 proL_tRNA + 105 proM_tRNA + rib_70_elo2_b0972_21_cplx + 147 ser1_tRNA + 63 ser2_tRNA + 42 ser3_tRNA + 189 serV_tRNA + 273 thr1_tRNA + 63 thr2_tRNA + 84 thr3_tRNA + 63 thrU_tRNA + 147 trpT_tRNA + 252 tyr1_tRNA + 231 val1_tRNA + 168 val2_tRNA + 84 val3_tRNA. tl_elo_b0972_21_rib2, no gene assigned.
- 10132 EF-G.GTP + 561 EF-Tu.GTP.ala1-tRNA + 323 EF-Tu.GTP.ala2-tRNA + 493 EF-Tu.GTP.arg1-tRNA + 17 EF-Tu.GTP.argX-tRNA + 595 EF-Tu.GTP.asn1-tRNA + 629 EF-Tu.GTP.asp1-tRNA + 204 EF-Tu.GTP.cysT-tRNA + 374 EF-Tu.GTP.gln1-tRNA + 68 EF-Tu.GTP.gln2-tRNA + 493 EF-Tu.GTP.glu1-tRNA + 629 EF-Tu.GTP.gly1-tRNA + 34 EF-Tu.GTP.glyT-tRNA + 204 EF-Tu.GTP.glyU-tRNA + 272 EF-Tu.GTP.hisR-tRNA + 697 EF-Tu.GTP.ile1-tRNA + 442 EF-Tu.GTP.leu1-tRNA + 85 EF-Tu.GTP.leu2-tRNA + 187 EF-Tu.GTP.leuU-tRNA + 17 EF-Tu.GTP.leuW-tRNA + 85 EF-Tu.GTP.leuZ-tRNA + 374 EF-Tu.GTP.lys1-tRNA + 255 EF-Tu.GTP.met1-tRNA + 357 EF-Tu.GTP.phe1-tRNA + 357 EF-Tu.GTP.pro1-tRNA + 68 EF-Tu.GTP.pro2-tRNA + 85 EF-Tu.GTP.proL-tRNA + 68 EF-Tu.GTP.proM-tRNA + 119 EF-Tu.GTP.ser1-tRNA + 34 EF-Tu.GTP.ser2-tRNA + 68 EF-Tu.GTP.ser3-tRNA + 68 EF-Tu.GTP.serT-tRNA + 170 EF-Tu.GTP.serV-tRNA + 238 EF-Tu.GTP.thr1-tRNA + 102 EF-Tu.GTP.thr2-tRNA + 102 EF-Tu.GTP.thr3-tRNA + 34 EF-Tu.GTP.thrU-tRNA + 272 EF-Tu.GTP.trpT-tRNA + 289 EF-Tu.GTP.tyr1-tRNA + 340 EF-Tu.GTP.val1-tRNA + 221 EF-Tu.GTP.val2-tRNA + 102 EF-Tu.GTP.val3-tRNA + 50660 mg2 + rib_ini_b0973_17 -> rib_70_elo1_b0973_17_cplx. tl_elo_b0973_17_rib1, no gene assigned.
- 10115 H2O + rib_70_elo1_b0973_17_cplx -> 10115 EF-G.GDP + 10115 EF-Tu.GDP + 561 ala1_tRNA + 323 ala2_tRNA + 476 arg1_tRNA + 17 argX_tRNA + 595 asn1_tRNA + 629 asp1_tRNA + 204 cysT_tRNA + 17 fmet_tRNA + 374 gln1_tRNA + 68 gln2_tRNA + 493 glu1_tRNA + 629 gly1_tRNA + 34 glyT_tRNA + 204 glyU_tRNA + 20230 H+ + 272 hisR_tRNA + 697 ile1_tRNA + 442 leu1_tRNA + 85 leu2_tRNA + 187 leuU_tRNA + 17 leuW_tRNA + 85 leuZ_tRNA + 374 lys1_tRNA + 255 met1_tRNA + 50660 mg2 + 357 phe1_tRNA + 20230 Phosphate + 357 pro1_tRNA + 68 pro2_tRNA + 85 proL_tRNA + 68 proM_tRNA + rib_70_elo2_b0973_17_cplx + 119 ser1_tRNA + 34 ser2_tRNA + 68 ser3_tRNA + 68 serT_tRNA + 170 serV_tRNA + 238 thr1_tRNA + 102 thr2_tRNA + 102 thr3_tRNA + 34 thrU_tRNA + 272 trpT_tRNA + 289 tyr1_tRNA + 340 val1_tRNA + 221 val2_tRNA + 102 val3_tRNA. tl_elo_b0973_17_rib2, no gene assigned.
- 596 EF-G.GTP + 33 EF-Tu.GTP.ala1-tRNA + 19 EF-Tu.GTP.ala2-tRNA + 29 EF-Tu.GTP.arg1-tRNA + EF-Tu.GTP.argX-tRNA + 35 EF-Tu.GTP.asn1-tRNA + 37 EF-Tu.GTP.asp1-tRNA + 12 EF-Tu.GTP.cysT-tRNA + 22 EF-Tu.GTP.gln1-tRNA + 4 EF-Tu.GTP.gln2-tRNA + 29 EF-Tu.GTP.glu1-tRNA + 37 EF-Tu.GTP.gly1-tRNA + 2 EF-Tu.GTP.glyT-tRNA + 12 EF-Tu.GTP.glyU-tRNA + 16 EF-Tu.GTP.hisR-tRNA + 41 EF-Tu.GTP.ile1-tRNA + 26 EF-Tu.GTP.leu1-tRNA + 5 EF-Tu.GTP.leu2-tRNA + 11 EF-Tu.GTP.leuU-tRNA + EF-Tu.GTP.leuW-tRNA + 5 EF-Tu.GTP.leuZ-tRNA + 22 EF-Tu.GTP.lys1-tRNA + 15 EF-Tu.GTP.met1-tRNA + 21 EF-Tu.GTP.phe1-tRNA + 21 EF-Tu.GTP.pro1-tRNA + 4 EF-Tu.GTP.pro2-tRNA + 5 EF-Tu.GTP.proL-tRNA + 4 EF-Tu.GTP.proM-tRNA + 7 EF-Tu.GTP.ser1-tRNA + 2 EF-Tu.GTP.ser2-tRNA + 4 EF-Tu.GTP.ser3-tRNA + 4 EF-Tu.GTP.serT-tRNA + 10 EF-Tu.GTP.serV-tRNA + 14 EF-Tu.GTP.thr1-tRNA + 6 EF-Tu.GTP.thr2-tRNA + 6 EF-Tu.GTP.thr3-tRNA + 2 EF-Tu.GTP.thrU-tRNA + 16 EF-Tu.GTP.trpT-tRNA + 17 EF-Tu.GTP.tyr1-tRNA + 20 EF-Tu.GTP.val1-tRNA + 13 EF-Tu.GTP.val2-tRNA + 6 EF-Tu.GTP.val3-tRNA + 2980 mg2 + rib_ini_b0973_1 -> rib_70_elo1_b0973_1_cplx. tl_elo_b0973_1_rib1, no gene assigned.
- 595 H2O + rib_70_elo1_b0973_1_cplx -> 595 EF-G.GDP + 595 EF-Tu.GDP + 33 ala1_tRNA + 19 ala2_tRNA + 28 arg1_tRNA + argX_tRNA + 35 asn1_tRNA + 37 asp1_tRNA + 12 cysT_tRNA + fmet_tRNA + 22 gln1_tRNA + 4 gln2_tRNA + 29 glu1_tRNA + 37 gly1_tRNA + 2 glyT_tRNA + 12 glyU_tRNA + 1190 H+ + 16 hisR_tRNA + 41 ile1_tRNA + 26 leu1_tRNA + 5 leu2_tRNA + 11 leuU_tRNA + leuW_tRNA + 5 leuZ_tRNA + 22 lys1_tRNA + 15 met1_tRNA + 2980 mg2 + 21 phe1_tRNA + 1190 Phosphate + 21 pro1_tRNA + 4 pro2_tRNA + 5 proL_tRNA + 4 proM_tRNA + rib_70_elo2_b0973_1_cplx + 7 ser1_tRNA + 2 ser2_tRNA + 4 ser3_tRNA + 4 serT_tRNA + 10 serV_tRNA + 14 thr1_tRNA + 6 thr2_tRNA + 6 thr3_tRNA + 2 thrU_tRNA + 16 trpT_tRNA + 17 tyr1_tRNA + 20 val1_tRNA + 13 val2_tRNA + 6 val3_tRNA. tl_elo_b0973_1_rib2, no gene assigned.
- 20860 EF-G.GTP + 1155 EF-Tu.GTP.ala1-tRNA + 665 EF-Tu.GTP.ala2-tRNA + 1015 EF-Tu.GTP.arg1-tRNA + 35 EF-Tu.GTP.argX-tRNA + 1225 EF-Tu.GTP.asn1-tRNA + 1295 EF-Tu.GTP.asp1-tRNA + 420 EF-Tu.GTP.cysT-tRNA + 770 EF-Tu.GTP.gln1-tRNA + 140 EF-Tu.GTP.gln2-tRNA + 1015 EF-Tu.GTP.glu1-tRNA + 1295 EF-Tu.GTP.gly1-tRNA + 70 EF-Tu.GTP.glyT-tRNA + 420 EF-Tu.GTP.glyU-tRNA + 560 EF-Tu.GTP.hisR-tRNA + 1435 EF-Tu.GTP.ile1-tRNA + 910 EF-Tu.GTP.leu1-tRNA + 175 EF-Tu.GTP.leu2-tRNA + 385 EF-Tu.GTP.leuU-tRNA + 35 EF-Tu.GTP.leuW-tRNA + 175 EF-Tu.GTP.leuZ-tRNA + 770 EF-Tu.GTP.lys1-tRNA + 525 EF-Tu.GTP.met1-tRNA + 735 EF-Tu.GTP.phe1-tRNA + 735 EF-Tu.GTP.pro1-tRNA + 140 EF-Tu.GTP.pro2-tRNA + 175 EF-Tu.GTP.proL-tRNA + 140 EF-Tu.GTP.proM-tRNA + 245 EF-Tu.GTP.ser1-tRNA + 70 EF-Tu.GTP.ser2-tRNA + 140 EF-Tu.GTP.ser3-tRNA + 140 EF-Tu.GTP.serT-tRNA + 350 EF-Tu.GTP.serV-tRNA + 490 EF-Tu.GTP.thr1-tRNA + 210 EF-Tu.GTP.thr2-tRNA + 210 EF-Tu.GTP.thr3-tRNA + 70 EF-Tu.GTP.thrU-tRNA + 560 EF-Tu.GTP.trpT-tRNA + 595 EF-Tu.GTP.tyr1-tRNA + 700 EF-Tu.GTP.val1-tRNA + 455 EF-Tu.GTP.val2-tRNA + 210 EF-Tu.GTP.val3-tRNA + 104300 mg2 + rib_ini_b0973_35 -> rib_70_elo1_b0973_35_cplx. tl_elo_b0973_35_rib1, no gene assigned.
- 20825 H2O + rib_70_elo1_b0973_35_cplx -> 20825 EF-G.GDP + 20825 EF-Tu.GDP + 1155 ala1_tRNA + 665 ala2_tRNA + 980 arg1_tRNA + 35 argX_tRNA + 1225 asn1_tRNA + 1295 asp1_tRNA + 420 cysT_tRNA + 35 fmet_tRNA + 770 gln1_tRNA + 140 gln2_tRNA + 1015 glu1_tRNA + 1295 gly1_tRNA + 70 glyT_tRNA + 420 glyU_tRNA + 41650 H+ + 560 hisR_tRNA + 1435 ile1_tRNA + 910 leu1_tRNA + 175 leu2_tRNA + 385 leuU_tRNA + 35 leuW_tRNA + 175 leuZ_tRNA + 770 lys1_tRNA + 525 met1_tRNA + 104300 mg2 + 735 phe1_tRNA + 41650 Phosphate + 735 pro1_tRNA + 140 pro2_tRNA + 175 proL_tRNA + 140 proM_tRNA + rib_70_elo2_b0973_35_cplx + 245 ser1_tRNA + 70 ser2_tRNA + 140 ser3_tRNA + 140 serT_tRNA + 350 serV_tRNA + 490 thr1_tRNA + 210 thr2_tRNA + 210 thr3_tRNA + 70 thrU_tRNA + 560 trpT_tRNA + 595 tyr1_tRNA + 700 val1_tRNA + 455 val2_tRNA + 210 val3_tRNA. tl_elo_b0973_35_rib2, no gene assigned.
- 3042 EF-G.GTP + 156 EF-Tu.GTP.ala1-tRNA + 39 EF-Tu.GTP.ala2-tRNA + 130 EF-Tu.GTP.arg1-tRNA + 13 EF-Tu.GTP.argW-tRNA + 26 EF-Tu.GTP.argX-tRNA + 78 EF-Tu.GTP.asn1-tRNA + 78 EF-Tu.GTP.asp1-tRNA + 13 EF-Tu.GTP.cysT-tRNA + 52 EF-Tu.GTP.gln1-tRNA + 13 EF-Tu.GTP.gln2-tRNA + 104 EF-Tu.GTP.glu1-tRNA + 182 EF-Tu.GTP.gly1-tRNA + 13 EF-Tu.GTP.glyT-tRNA + 26 EF-Tu.GTP.glyU-tRNA + 117 EF-Tu.GTP.hisR-tRNA + 208 EF-Tu.GTP.ile1-tRNA + 26 EF-Tu.GTP.ile2-tRNA + 130 EF-Tu.GTP.leu1-tRNA + 39 EF-Tu.GTP.leu2-tRNA + 13 EF-Tu.GTP.leuW-tRNA + 26 EF-Tu.GTP.leuZ-tRNA + 91 EF-Tu.GTP.lys1-tRNA + 169 EF-Tu.GTP.met1-tRNA + 234 EF-Tu.GTP.phe1-tRNA + 52 EF-Tu.GTP.pro1-tRNA + 13 EF-Tu.GTP.pro2-tRNA + 13 EF-Tu.GTP.proL-tRNA + 13 EF-Tu.GTP.proM-tRNA + 52 EF-Tu.GTP.ser1-tRNA + 13 EF-Tu.GTP.ser3-tRNA + 26 EF-Tu.GTP.serT-tRNA + 143 EF-Tu.GTP.serV-tRNA + 39 EF-Tu.GTP.thr1-tRNA + 13 EF-Tu.GTP.thr2-tRNA + 52 EF-Tu.GTP.thr3-tRNA + 143 EF-Tu.GTP.trpT-tRNA + 208 EF-Tu.GTP.tyr1-tRNA + 143 EF-Tu.GTP.val1-tRNA + 91 EF-Tu.GTP.val2-tRNA + 52 EF-Tu.GTP.val3-tRNA + 15210 mg2 + rib_ini_b0974_13 -> rib_70_elo1_b0974_13_cplx. tl_elo_b0974_13_rib1, no gene assigned.
- 3029 H2O + rib_70_elo1_b0974_13_cplx -> 3029 EF-G.GDP + 3029 EF-Tu.GDP + 156 ala1_tRNA + 39 ala2_tRNA + 130 arg1_tRNA + 13 argW_tRNA + 26 argX_tRNA + 78 asn1_tRNA + 78 asp1_tRNA + 13 cysT_tRNA + 13 fmet_tRNA + 52 gln1_tRNA + 13 gln2_tRNA + 104 glu1_tRNA + 182 gly1_tRNA + 13 glyT_tRNA + 26 glyU_tRNA + 6058 H+ + 117 hisR_tRNA + 208 ile1_tRNA + 26 ile2_tRNA + 130 leu1_tRNA + 39 leu2_tRNA + 13 leuW_tRNA + 26 leuZ_tRNA + 91 lys1_tRNA + 169 met1_tRNA + 15210 mg2 + 234 phe1_tRNA + 6058 Phosphate + 52 pro1_tRNA + 13 pro2_tRNA + 13 proL_tRNA + 13 proM_tRNA + rib_70_elo2_b0974_13_cplx + 52 ser1_tRNA + 13 ser3_tRNA + 13 serT_tRNA + 143 serV_tRNA + 39 thr1_tRNA + 13 thr2_tRNA + 52 thr3_tRNA + 143 trpT_tRNA + 208 tyr1_tRNA + 143 val1_tRNA + 91 val2_tRNA + 52 val3_tRNA. tl_elo_b0974_13_rib2, no gene assigned.
- 234 EF-G.GTP + 12 EF-Tu.GTP.ala1-tRNA + 3 EF-Tu.GTP.ala2-tRNA + 10 EF-Tu.GTP.arg1-tRNA + EF-Tu.GTP.argW-tRNA + 2 EF-Tu.GTP.argX-tRNA + 6 EF-Tu.GTP.asn1-tRNA + 6 EF-Tu.GTP.asp1-tRNA + EF-Tu.GTP.cysT-tRNA + 4 EF-Tu.GTP.gln1-tRNA + EF-Tu.GTP.gln2-tRNA + 8 EF-Tu.GTP.glu1-tRNA + 14 EF-Tu.GTP.gly1-tRNA + EF-Tu.GTP.glyT-tRNA + 2 EF-Tu.GTP.glyU-tRNA + 9 EF-Tu.GTP.hisR-tRNA + 16 EF-Tu.GTP.ile1-tRNA + 2 EF-Tu.GTP.ile2-tRNA + 10 EF-Tu.GTP.leu1-tRNA + 3 EF-Tu.GTP.leu2-tRNA + EF-Tu.GTP.leuW-tRNA + 2 EF-Tu.GTP.leuZ-tRNA + 7 EF-Tu.GTP.lys1-tRNA + 13 EF-Tu.GTP.met1-tRNA + 18 EF-Tu.GTP.phe1-tRNA + 4 EF-Tu.GTP.pro1-tRNA + EF-Tu.GTP.pro2-tRNA + EF-Tu.GTP.proL-tRNA + EF-Tu.GTP.proM-tRNA + 4 EF-Tu.GTP.ser1-tRNA + EF-Tu.GTP.ser3-tRNA + 2 EF-Tu.GTP.serT-tRNA + 11 EF-Tu.GTP.serV-tRNA + 3 EF-Tu.GTP.thr1-tRNA + EF-Tu.GTP.thr2-tRNA + 4 EF-Tu.GTP.thr3-tRNA + 11 EF-Tu.GTP.trpT-tRNA + 16 EF-Tu.GTP.tyr1-tRNA + 11 EF-Tu.GTP.val1-tRNA + 7 EF-Tu.GTP.val2-tRNA + 4 EF-Tu.GTP.val3-tRNA + 1170 mg2 + rib_ini_b0974_1 -> rib_70_elo1_b0974_1_cplx. tl_elo_b0974_1_rib1, no gene assigned.